# Metabolic pathways - Notothenia coriiceps (black rockcod) (part 4 of 11)
KEGG pathway ncc01100
Organism: Notothenia coriiceps (black rockcod) (Eukaryotes > Animals > Fishes > other Teleostei)
The steps and any description are KEGG's general ones. This genome's genes are matched to them by orthology.

[O-glycan biosynthesis, mannose type (core M3) (module M00872, partly present)]
7) (GalNAc)1 (GlcNAc)1 (Man)1 (Rib-ol)1 (P)2 (Ser/Thr)1 <=> (GalNAc)1 (GlcNAc)1 (Man)1 (Rib-ol)2 (P)3 (Ser/Thr)1. G13093 + CDP-ribitol <=> G13094 + CMP (R12295, EC 2.7.8.-). Catalysed by fukutin-related protein: fkrp (104956814).
8) (GalNAc)1 (GlcNAc)1 (Man)1 (Rib-ol)2 (P)3 (Ser/Thr)1 <=> (GalNAc)1 (GlcNAc)1 (Man)1 (Rib-ol)2 (Xyl)1 (P)3 (Ser/Thr)1. UDP-D-xylose + G13094 <=> UDP + G13095 (R12244, EC 2.4.2.61). Catalysed by alpha-dystroglycan beta1,4-xylosyltransferase: rxylt1 (104949270).
9) (GalNAc)1 (GlcNAc)1 (Man)1 (Rib-ol)2 (Xyl)1 (P)3 (Ser/Thr)1 <=> (GalNAc)1 (GlcA)1 (GlcNAc)1 (Man)1 (Rib-ol)2 (Xyl)1 (P)3 (Ser/Thr)1. G13095 + UDP-D-glucuronate <=> G13096 + UDP (R12296, EC 2.4.1.-). Catalysed by beta-1,4-glucuronyltransferase 1: b4gat1 (104954535).
10) (GalNAc)1 (GlcA)1 (GlcNAc)1 (Man)1 (Rib-ol)2 (Xyl)1 (P)3 (Ser/Thr)1 <=> (GalNAc)1 (GlcA)1 (GlcNAc)1 (Man)1 (Rib-ol)2 (Xyl)2 (P)3 (Ser/Thr)1. G13096 + UDP-D-xylose <=> G13097 + UDP (R12297, EC 2.4.2.-). Catalysed by glycosyltransferase-like protein LARGE: 104957571, large1 (104958114).
11) (GalNAc)1 (GlcA)1 (GlcNAc)1 (Man)1 (Rib-ol)2 (Xyl)2 (P)3 (Ser/Thr)1 <=> (GalNAc)1 (GlcA)2 (GlcNAc)1 (Man)1 (Rib-ol)2 (Xyl)2 (P)3 (Ser/Thr)1. G13097 + UDP-D-glucuronate <=> G13098 + UDP (R12298, EC 2.4.1.-). Catalysed by glycosyltransferase-like protein LARGE: 104957571, large1.

[GPI-anchor biosynthesis, core oligosaccharide (module M00065, partly present)]
1) 1-Phosphatidyl-D-myo-inositol <=> (GlcNAc)1 (Ino-P)1. UDP-N-acetyl-D-glucosamine + 1-Phosphatidyl-D-myo-inositol <=> UDP + G00143 (R05916, EC 2.4.1.198). Catalysed by phosphatidylinositol N-acetylglucosaminyltransferase subunit A: piga (104950686); phosphatidylinositol N-acetylglucosaminyltransferase subunit H: pigh (104966072); phosphatidylinositol N-acetylglucosaminyltransferase subunit C: pigc (104945628); phosphatidylinositol N-acetylglucosaminyltransferase subunit P: pigp (104964183); dolichol phosphate-mannose biosynthesis regulatory protein: dpm2 (104947540); phosphatidylinositol N-acetylglucosaminyltransferase subunit Y: pigy (104957438).
2) (GlcNAc)1 (Ino-P)1 <=> (GlcN)1 (Ino-P)1. G00143 + H2O <=> G00144 + Acetate (R05917, EC 3.5.1.89). Catalysed by N-acetylglucosaminylphosphatidylinositol deacetylase: pigl (104963937).
3) (GlcN)1 (Ino-P)1 <=> (GlcN)1 (Ino(acyl)-P)1. G00144 + Palmitoyl-CoA <=> G00145 + CoA (R05918, EC 2.3.-.-). Catalysed by glucosaminylphosphatidylinositol acyltransferase: pigw (104963919).
4) (GlcN)1 (Ino(acyl)-P)1 <=> (GlcN)1 (Ino(acyl)-P)1 (Man)1. Dolichyl phosphate D-mannose + G00145 <=> Dolichyl phosphate + G00146 (R05919, EC 2.4.1.-). Catalysed by GPI mannosyltransferase 1 subunit M: pigm (104951603); GPI mannosyltransferase 1 subunit X: pigx (104962687).
5) (GlcN)1 (Ino(acyl)-P)1 (Man)1 <=> (GlcN)1 (Ino(acyl)-P)1 (Man)2. G00146 + Dolichyl phosphate D-mannose <=> G13128 + Dolichyl phosphate (R12350, EC 2.4.1.-). Catalysed by GPI mannosyltransferase 2: pigv (104964836).
6) (GlcN)1 (Ino(acyl)-P)1 (Man)2 <=> (GlcN)1 (Ino(acyl)-P)1 (Man)2 (EtN)1 (P)1. G13128 + Phosphatidylethanolamine <=> G00148 + 1,2-Diacyl-sn-glycerol (R12351, EC 2.7.-.-). Catalysed by GPI ethanolamine phosphate transferase 1: pign (104945957).
7) (GlcN)1 (Ino(acyl)-P)1 (Man)2 (EtN)1 (P)1 <=> (GlcN)1 (Ino(acyl)-P)1 (Man)3 (EtN)1 (P)1. Dolichyl phosphate D-mannose + G00148 <=> Dolichyl phosphate + G00149 (R05922, EC 2.4.1.-). Catalysed by GPI mannosyltransferase 3: pigb (104965839).
8) (GlcN)1 (Ino(acyl)-P)1 (Man)3 (EtN)1 (P)1 <=> (GlcN)1 (Ino(acyl)-P)1 (Man)3 (EtN)2 (P)2. Phosphatidylethanolamine + G00149 <=> 1,2-Diacyl-sn-glycerol + G13044 (R08107, EC 2.7.-.-). Catalysed by GPI ethanolamine phosphate transferase 2/3 subunit F: pigf (104951036).
9) (GlcN)1 (Ino(acyl)-P)1 (Man)3 (EtN)2 (P)2 <=> (GlcN)1 (Ino(acyl)-P)1 (Man)3 (EtN)3 (P)3. Phosphatidylethanolamine + G13044 <=> 1,2-Diacyl-sn-glycerol + G13152 (R12702, EC 2.7.-.-). Catalysed by GPI ethanolamine phosphate transferase 2/3 subunit F: pigf.

[Photorespiration (module M00532, partly present)]
1) D-Ribulose 1,5-bisphosphate <=> 2-Phosphoglycolate + 3-Phospho-D-glycerate. Reaction R03140. No gene is listed for this step.
2) 2-Phosphoglycolate <=> Glycolate. 2-Phosphoglycolate + H2O <=> Glycolate + Orthophosphate (R01334, EC 3.1.3.18). Catalysed by phosphoglycolate phosphatase: pgp (104957177).
3) Glycolate + Oxygen <=> Glyoxylate + Hydrogen peroxide (R00475, EC 1.1.3.15). Catalysed by (S)-2-hydroxy-acid oxidase: 104956923, hao1 (104957628).
4) Hydrogen peroxide => Oxygen. Reaction R00009. No gene is listed for this step.
5) From the product of step 3: Glyoxylate + L-Glutamate <=> 2-Oxoglutarate + Glycine. Glycine + 2-Oxoglutarate <=> Glyoxylate + L-Glutamate (R00372, EC 2.6.1.44). Catalysed by alanine-glyoxylate transaminase / (R)-3-amino-2-methylpropionate-pyruvate transaminase: 104961016, agxt2 (104961017); alanine-glyoxylate transaminase / serine-glyoxylate transaminase / serine-pyruvate transaminase: agxta (104941658), agxtb (104957881).
* Alternative to step 5: Glyoxylate <=> Glycine. L-Alanine + Glyoxylate <=> Pyruvate + Glycine (R00369, EC 2.6.1.44). Catalysed by alanine-glyoxylate transaminase / (R)-3-amino-2-methylpropionate-pyruvate transaminase: 104961016, agxt2; alanine-glyoxylate transaminase / serine-glyoxylate transaminase / serine-pyruvate transaminase: agxta, agxtb.
6) Glycine <=> L-Serine. Reaction R00945 (shmt2, shmt1, 104966948), as in step 1 of module M00141.
7) L-Serine + Glyoxylate <=> Hydroxypyruvate + Glycine (R00588, EC 2.6.1.45). Catalysed by alanine-glyoxylate transaminase / serine-glyoxylate transaminase / serine-pyruvate transaminase: agxta, agxtb.
8) Hydroxypyruvate <=> D-Glycerate. D-Glycerate + NAD+ <=> Hydroxypyruvate + NADH + H+ (R01388, EC 1.1.1.81). Catalysed by glyoxylate/hydroxypyruvate reductase: grhpra (104945892), grhprb (104947241). Alternatively: D-Glycerate + NADP+ <=> Hydroxypyruvate + NADPH + H+ (R01392, EC 1.1.1.79, 1.1.1.81). Catalysed by glyoxylate/hydroxypyruvate reductase: grhpra, grhprb.
9) D-Glycerate <=> 3-Phospho-D-glycerate. Reaction R01514. No gene is listed for this step.
10) From the product of step 7: Glycine <=> Ammonia. Glycine + Tetrahydrofolate + NAD+ <=> 5,10-Methylenetetrahydrofolate + Ammonia + CO2 + NADH + H+ (R01221, EC 1.4.1.27). Catalysed by glycine cleavage system P protein (glycine dehydrogenase): gldc (104945678); glycine cleavage system T protein (aminomethyltransferase): amt (104966935); glycine cleavage system H protein: 104959204, gcshb (104962989).

[Methionine salvage pathway (module M00034, partly present)]
1) L-Methionine <=> S-Adenosyl-L-methionine. Reaction R00177 (mat2a, 104942916, 104943167, mat2al, 104962506), as in step 1 of module M00035.
2) S-Adenosyl-L-methionine <=> S-Adenosylmethioninamine. S-Adenosyl-L-methionine + H+ <=> S-Adenosylmethioninamine + CO2 (R00178, EC 4.1.1.50). Catalysed by S-adenosylmethionine decarboxylase: amd1 (104954211).
3) S-Adenosylmethioninamine <=> 5'-Methylthioadenosine. S-Adenosylmethioninamine + Putrescine <=> 5'-Methylthioadenosine + Spermidine (R01920, EC 2.5.1.16). Catalysed by spermidine synthase: srm (104954124).
4) 5'-Methylthioadenosine <=> 5-Methylthio-D-ribose. Reaction R01401. No gene is listed for this step.
5) 5-Methylthio-D-ribose <=> S-Methyl-5-thio-D-ribose 1-phosphate. Reaction R04143. No gene is listed for this step.
6) S-Methyl-5-thio-D-ribose 1-phosphate <=> S-Methyl-5-thio-D-ribulose 1-phosphate (R04420, EC 5.3.1.23). Catalysed by methylthioribose-1-phosphate isomerase: mri1 (104952682).
7) S-Methyl-5-thio-D-ribulose 1-phosphate <=> 2,3-Diketo-5-methylthiopentyl-1-phosphate. S-Methyl-5-thio-D-ribulose 1-phosphate <=> 2,3-Diketo-5-methylthiopentyl-1-phosphate + H2O (R07392, EC 4.2.1.109). Catalysed by methylthioribulose-1-phosphate dehydratase: apip (104946090).
8) 2,3-Diketo-5-methylthiopentyl-1-phosphate <=> 2-Hydroxy-3-keto-5-methylthiopentenyl-1-phosphate. Reaction R07393. No gene is listed for this step.
9) 2-Hydroxy-3-keto-5-methylthiopentenyl-1-phosphate <=> 1,2-Dihydroxy-5-(methylthio)pent-1-en-3-one. Reaction R07394. No gene is listed for this step.
* Alternative to steps 8-9: 2,3-Diketo-5-methylthiopentyl-1-phosphate <=> 1,2-Dihydroxy-5-(methylthio)pent-1-en-3-one. 2,3-Diketo-5-methylthiopentyl-1-phosphate + H2O <=> 1,2-Dihydroxy-5-(methylthio)pent-1-en-3-one + Orthophosphate (R07395, EC 3.1.3.77). Catalysed by enolase-phosphatase E1: enoph1 (104960870).
10) 1,2-Dihydroxy-5-(methylthio)pent-1-en-3-one <=> 4-Methylthio-2-oxobutanoic acid. 1,2-Dihydroxy-5-(methylthio)pent-1-en-3-one + Oxygen <=> 4-Methylthio-2-oxobutanoic acid + Formate (R07364, EC 1.13.11.54). Catalysed by 1,2-dihydroxy-3-keto-5-methylthiopentene dioxygenase: adi1 (104961009).
11) 4-Methylthio-2-oxobutanoic acid <=> L-Methionine. 4-Methylthio-2-oxobutanoic acid + L-Glutamate <=> L-Methionine + 2-Oxoglutarate (R07396, EC 2.6.1.5). Catalysed by tyrosine aminotransferase: 104943972, tat (104953409).

[Tetrahydrofolate biosynthesis, GTP => THF (module M00126, partly present)]
1) GTP <=> Formamidopyrimidine nucleoside triphosphate. Reaction R00428 (gch2, 104954787, gch1), as in step 1 of module M00842.
2) Formamidopyrimidine nucleoside triphosphate <=> 2,5-Diaminopyrimidine nucleoside triphosphate. Reaction R05046 (gch2, 104954787, gch1), as in step 2 of module M00842.
3) 2,5-Diaminopyrimidine nucleoside triphosphate <=> 2,5-Diamino-6-(5'-triphosphoryl-3',4'-trihydroxy-2'-oxopentyl)-amino-4-oxopyrimidine. Reaction R05048 (gch2, 104954787, gch1), as in step 3 of module M00842.
4) 2,5-Diamino-6-(5'-triphosphoryl-3',4'-trihydroxy-2'-oxopentyl)-amino-4-oxopyrimidine <=> 7,8-Dihydroneopterin 3'-triphosphate. Reaction R04639 (gch2, 104954787, gch1), as in step 4 of module M00842.
5) 7,8-Dihydroneopterin 3'-triphosphate <=> Dihydroneopterin phosphate. Reaction R04638. No gene is listed for this step.
6) Dihydroneopterin phosphate <=> 7,8-Dihydroneopterin. Reaction R04621. No gene is listed for this step.
* Alternative to steps 5-6: 7,8-Dihydroneopterin 3'-triphosphate <=> 7,8-Dihydroneopterin. 7,8-Dihydroneopterin 3'-triphosphate + 3 H2O <=> 7,8-Dihydroneopterin + 3 Orthophosphate (R04620, EC 3.1.3.1). Catalysed by alkaline phosphatase: 104944169, 104958196, 104958198.
7) 7,8-Dihydroneopterin <=> 6-(Hydroxymethyl)-7,8-dihydropterin. Reaction R03504. No gene is listed for this step.
8) 6-(Hydroxymethyl)-7,8-dihydropterin <=> 6-Hydroxymethyl-7,8-dihydropterin diphosphate. Reaction R03503. No gene is listed for this step.
9) From the product of step 7: 6-(Hydroxymethyl)-7,8-dihydropterin <=> Dihydropteroate. Reaction R03066. No gene is listed for this step.
10) From the product of step 8: 6-Hydroxymethyl-7,8-dihydropterin diphosphate <=> Dihydropteroate. Reaction R03067. No gene is listed for this step.
11) Dihydropteroate <=> Dihydrofolate. Reaction R02237. No gene is listed for this step.
12) Dihydrofolate <=> Tetrahydrofolate. Tetrahydrofolate + NAD+ <=> Dihydrofolate + NADH + H+ (R00936, EC 1.5.1.3). Catalysed by dihydrofolate reductase: 104947379, dhfr (104957496). Alternatively: Tetrahydrofolate + NADP+ <=> Dihydrofolate + NADPH + H+ (R00939, EC 1.5.1.3). Catalysed by dihydrofolate reductase: 104947379, dhfr.

[De novo purine biosynthesis, PRPP + glutamine => IMP (module M00048, partly present)]
1) 5-Phospho-alpha-D-ribose 1-diphosphate + L-Glutamine <=> 5-Phosphoribosylamine. 5-Phosphoribosylamine + Diphosphate + L-Glutamate <=> L-Glutamine + 5-Phospho-alpha-D-ribose 1-diphosphate + H2O (R01072, EC 2.4.2.14). Catalysed by amidophosphoribosyltransferase: ppat (104947088).
2) 5-Phosphoribosylamine <=> 5'-Phosphoribosylglycinamide. Reaction R04144. No gene is listed for this step.
3) 5'-Phosphoribosylglycinamide <=> 5'-Phosphoribosyl-N-formylglycinamide. Reaction R04325 or R06974. No gene is listed for this step.
4) 5'-Phosphoribosyl-N-formylglycinamide <=> 2-(Formamido)-N1-(5'-phosphoribosyl)acetamidine. ATP + 5'-Phosphoribosyl-N-formylglycinamide + L-Glutamine + H2O <=> ADP + Orthophosphate + 2-(Formamido)-N1-(5'-phosphoribosyl)acetamidine + L-Glutamate (R04463, EC 6.3.5.3). Catalysed by phosphoribosylformylglycinamidine synthase: pfas (104959170).
5) 2-(Formamido)-N1-(5'-phosphoribosyl)acetamidine <=> Aminoimidazole ribotide. Reaction R04208. No gene is listed for this step.
6) Aminoimidazole ribotide <=> 5-Carboxyamino-1-(5-phospho-D-ribosyl)imidazole. Reaction R07404. No gene is listed for this step.
7) 5-Carboxyamino-1-(5-phospho-D-ribosyl)imidazole <=> 1-(5-Phospho-D-ribosyl)-5-amino-4-imidazolecarboxylate. Reaction R07405. No gene is listed for this step.
* Alternative to steps 6-7: Aminoimidazole ribotide <=> 1-(5-Phospho-D-ribosyl)-5-amino-4-imidazolecarboxylate. 1-(5-Phospho-D-ribosyl)-5-amino-4-imidazolecarboxylate <=> Aminoimidazole ribotide + CO2 (R04209, EC 4.1.1.21). Catalysed by phosphoribosylaminoimidazole carboxylase / phosphoribosylaminoimidazole-succinocarboxamide synthase: paics (104947087).
8) 1-(5-Phospho-D-ribosyl)-5-amino-4-imidazolecarboxylate <=> 1-(5'-Phosphoribosyl)-5-amino-4-(N-succinocarboxamide)-imidazole. ATP + 1-(5-Phospho-D-ribosyl)-5-amino-4-imidazolecarboxylate + L-Aspartate <=> ADP + Orthophosphate + 1-(5'-Phosphoribosyl)-5-amino-4-(N-succinocarboxamide)-imidazole (R04591, EC 6.3.2.6). Catalysed by phosphoribosylaminoimidazole carboxylase / phosphoribosylaminoimidazole-succinocarboxamide synthase: paics.
9) 1-(5'-Phosphoribosyl)-5-amino-4-(N-succinocarboxamide)-imidazole <=> 1-(5'-Phosphoribosyl)-5-amino-4-imidazolecarboxamide. 1-(5'-Phosphoribosyl)-5-amino-4-(N-succinocarboxamide)-imidazole <=> Fumarate + 1-(5'-Phosphoribosyl)-5-amino-4-imidazolecarboxamide (R04559, EC 4.3.2.2). Catalysed by adenylosuccinate lyase: adsl.
10) 1-(5'-Phosphoribosyl)-5-amino-4-imidazolecarboxamide <=> 1-(5'-Phosphoribosyl)-5-formamido-4-imidazolecarboxamide. 10-Formyltetrahydrofolate + 1-(5'-Phosphoribosyl)-5-amino-4-imidazolecarboxamide <=> Tetrahydrofolate + 1-(5'-Phosphoribosyl)-5-formamido-4-imidazolecarboxamide (R04560, EC 2.1.2.3). Catalysed by phosphoribosylaminoimidazolecarboxamide formyltransferase / IMP cyclohydrolase: atic (104967071).
11) 1-(5'-Phosphoribosyl)-5-formamido-4-imidazolecarboxamide <=> IMP. IMP + H2O <=> 1-(5'-Phosphoribosyl)-5-formamido-4-imidazolecarboxamide (R01127, EC 3.5.4.10). Catalysed by phosphoribosylaminoimidazolecarboxamide formyltransferase / IMP cyclohydrolase: atic.

[Lysine degradation, lysine => saccharopine => acetoacetyl-CoA (module M00032, partly present)]
1) L-Lysine <=> N6-(L-1,3-Dicarboxypropyl)-L-lysine. Reaction R00716. No gene is listed for this step.
2) N6-(L-1,3-Dicarboxypropyl)-L-lysine <=> L-2-Aminoadipate 6-semialdehyde. Reaction R02313. No gene is listed for this step.
3) L-2-Aminoadipate 6-semialdehyde <=> L-2-Aminoadipate. L-2-Aminoadipate 6-semialdehyde + NAD+ + H2O <=> L-2-Aminoadipate + NADH + H+ (R03102, EC 1.2.1.31). Catalysed by aldehyde dehydrogenase family 7 member A1: aldh7a1. Alternatively: L-2-Aminoadipate 6-semialdehyde + NADP+ + H2O <=> L-2-Aminoadipate + NADPH + H+ (R03103, EC 1.2.1.31). Catalysed by aldehyde dehydrogenase family 7 member A1: aldh7a1.
4) L-2-Aminoadipate <=> 2-Oxoadipate. L-2-Aminoadipate + 2-Oxoglutarate <=> 2-Oxoadipate + L-Glutamate (R01939, EC 2.6.1.39). Catalysed by kynurenine/2-aminoadipate aminotransferase: aadat (104951126).
5) 2-Oxoadipate + Enzyme N6-(lipoyl)lysine => [Dihydrolipoyllysine-residue succinyltransferase] S-glutaryldihydrolipoyllysine. 2-Oxoadipate + Enzyme N6-(lipoyl)lysine <=> [Dihydrolipoyllysine-residue succinyltransferase] S-glutaryldihydrolipoyllysine + CO2 (R01940, EC 1.2.4.-). Catalysed by 2-oxoadipate dehydrogenase E1 component: 104940829. Alternatively: 2-Oxoadipate + Thiamin diphosphate <=> 4-Carboxy-1-hydroxybutyryl-ThPP + CO2 (R13166, EC 1.2.4.-). Catalysed by 2-oxoadipate dehydrogenase E1 component: 104940829. Then: 4-Carboxy-1-hydroxybutyryl-ThPP + Enzyme N6-(lipoyl)lysine <=> [Dihydrolipoyllysine-residue succinyltransferase] S-glutaryldihydrolipoyllysine + Thiamin diphosphate (R13167, EC 1.2.4.-). Catalysed by 2-oxoadipate dehydrogenase E1 component: 104940829.
6) [Dihydrolipoyllysine-residue succinyltransferase] S-glutaryldihydrolipoyllysine => Glutaryl-CoA. Glutaryl-CoA + Enzyme N6-(dihydrolipoyl)lysine <=> CoA + [Dihydrolipoyllysine-residue succinyltransferase] S-glutaryldihydrolipoyllysine (R02571, EC 2.3.1.61). Catalysed by 2-oxoglutarate dehydrogenase E2 component (dihydrolipoamide succinyltransferase): dlst, 104964429.
* Alternative to steps 5-6: 2-Oxoadipate <=> Glutaryl-CoA. 2-Oxoadipate + CoA + NAD+ <=> Glutaryl-CoA + CO2 + NADH + H+ (R01933, EC 1.2.1.-). Catalysed by 2-oxoglutarate dehydrogenase E2 component (dihydrolipoamide succinyltransferase): dlst, 104964429; 2-oxoadipate dehydrogenase E1 component: 104940829.
7) New starting compound: Enzyme N6-(dihydrolipoyl)lysine <=> Enzyme N6-(lipoyl)lysine. Reaction R07618. No gene is listed for this step.
8) From the product of step 6: Glutaryl-CoA <=> Crotonoyl-CoA. Glutaryl-CoA + Electron-transferring flavoprotein <=> Crotonoyl-CoA + Reduced electron-transferring flavoprotein + CO2 (R02488, EC 1.3.8.6). Catalysed by glutaryl-CoA dehydrogenase: gcdh (104942041), gcdha (104967895).
9) Crotonoyl-CoA <=> (S)-3-Hydroxybutanoyl-CoA. Reaction R03026 (echs1, ehhadh, hadhab), as in step 26 of module M00087.
10) (S)-3-Hydroxybutanoyl-CoA <=> Acetoacetyl-CoA. Reaction R01975 (hadh, ehhadh), as in step 27 of module M00087.

[NAD biosynthesis, tryptophan => quinolinate => NAD (module M00912, partly present)]
1) L-Tryptophan <=> L-Formylkynurenine. Reaction R00678 (tdo2a, 104966201), as in step 1 of module M00038.
2) L-Formylkynurenine <=> L-Kynurenine. Reaction R01959 (afmid), as in step 2 of module M00038.
3) L-Kynurenine <=> 3-Hydroxy-L-kynurenine. Reaction R01960 (kmo), as in step 3 of module M00038.
4) 3-Hydroxy-L-kynurenine <=> 3-Hydroxyanthranilate. Reaction R02668 (kynu), as in step 4 of module M00038.
5) 3-Hydroxyanthranilate <=> 2-Amino-3-carboxymuconate semialdehyde. Reaction R02665 (haao), as in step 5 of module M00038.
6) 2-Amino-3-carboxymuconate semialdehyde <=> Quinolinate. Quinolinate + H2O <=> 2-Amino-3-carboxymuconate semialdehyde (R04293). Non-enzymatic.
7) Quinolinate <=> Nicotinate D-ribonucleotide. Nicotinate D-ribonucleotide + Diphosphate + CO2 <=> Quinolinate + 5-Phospho-alpha-D-ribose 1-diphosphate (R03348, EC 2.4.2.19). Catalysed by nicotinate-nucleotide pyrophosphorylase (carboxylating): qprt (104956291).
8) Nicotinate D-ribonucleotide <=> Deamino-NAD+. ATP + Nicotinate D-ribonucleotide <=> Diphosphate + Deamino-NAD+ (R03005, EC 2.7.7.1, 2.7.7.18). Catalysed by nicotinamide mononucleotide adenylyltransferase: 104944512, nmnat1 (104954113).
9) Deamino-NAD+ <=> NAD+. Reaction R00189 or R00257. No gene is listed for this step.

[Leucine degradation, leucine => acetoacetate + acetyl-CoA (module M00036, partly present)]
1) L-Leucine <=> 4-Methyl-2-oxopentanoate. L-Leucine + 2-Oxoglutarate <=> 4-Methyl-2-oxopentanoate + L-Glutamate (R01090, EC 2.6.1.42). Catalysed by branched-chain amino acid aminotransferase: bcat2 (104954395).
2) 4-Methyl-2-oxopentanoate + Enzyme N6-(lipoyl)lysine => [Dihydrolipoyllysine-residue (2-methylpropanoyl)transferase] S-(3-methylbutanoyl)dihydrolipoyllysine. 4-Methyl-2-oxopentanoate + Thiamin diphosphate <=> 3-Methyl-1-hydroxybutyl-ThPP + CO2 (R07601, EC 1.2.4.4). Catalysed by 2-oxoisovalerate dehydrogenase E1 component subunit alpha: bckdha (104941573). Then: 3-Methyl-1-hydroxybutyl-ThPP + Enzyme N6-(lipoyl)lysine <=> [Dihydrolipoyllysine-residue (2-methylpropanoyl)transferase] S-(3-methylbutanoyl)dihydrolipoyllysine + Thiamin diphosphate (R07602, EC 1.2.4.4). Catalysed by 2-oxoisovalerate dehydrogenase E1 component subunit alpha: bckdha.
3) [Dihydrolipoyllysine-residue (2-methylpropanoyl)transferase] S-(3-methylbutanoyl)dihydrolipoyllysine <=> 3-Methylbutanoyl-CoA + Enzyme N6-(dihydrolipoyl)lysine. Reaction R04097. No gene is listed for this step.
4) Enzyme N6-(dihydrolipoyl)lysine <=> Enzyme N6-(lipoyl)lysine. Reaction R07618. No gene is listed for this step.
5) From the product of step 3: 3-Methylbutanoyl-CoA <=> 3-Methylcrotonyl-CoA. 3-Methylbutanoyl-CoA + FAD <=> 3-Methylcrotonyl-CoA + FADH2 (R04095, EC 1.3.8.4, 1.3.8.7). Catalysed by acyl-CoA dehydrogenase: acadm; isovaleryl-CoA dehydrogenase: ivd (104960381).
6) 3-Methylcrotonyl-CoA <=> 3-Methylglutaconyl-CoA. ATP + 3-Methylcrotonyl-CoA + HCO3- <=> ADP + Orthophosphate + 3-Methylglutaconyl-CoA (R04138, EC 6.4.1.4). Catalysed by 3-methylcrotonyl-CoA carboxylase alpha subunit: mccc1 (104960971); 3-methylcrotonyl-CoA carboxylase beta subunit: 104940883, mccc2 (104942592).
7) 3-Methylglutaconyl-CoA <=> (S)-3-Hydroxy-3-methylglutaryl-CoA. Reaction R02085. No gene is listed for this step.
8) (S)-3-Hydroxy-3-methylglutaryl-CoA <=> Acetoacetate. (S)-3-Hydroxy-3-methylglutaryl-CoA <=> Acetyl-CoA + Acetoacetate (R01360, EC 4.1.3.4). Catalysed by hydroxymethylglutaryl-CoA lyase: hmgcl (104946720), hmgcll1 (104947213).

[Malonate semialdehyde pathway, propanoyl-CoA => acetyl-CoA (module M00013, partly present)]
1) Propanoyl-CoA <=> Propenoyl-CoA. Electron-transferring flavoprotein + Propanoyl-CoA <=> Reduced electron-transferring flavoprotein + Propenoyl-CoA (R04432, EC 1.3.8.1). Catalysed by butyryl-CoA dehydrogenase: acads. Alternatively: Propanoyl-CoA + Oxygen <=> Propenoyl-CoA + Hydrogen peroxide (R12356, EC 1.3.3.6). Catalysed by acyl-CoA oxidase: acox1.
2) Propenoyl-CoA <=> 3-Hydroxypropionyl-CoA. 3-Hydroxypropionyl-CoA <=> Propenoyl-CoA + H2O (R03045, EC 4.2.1.17). Catalysed by enoyl-CoA hydratase: echs1; enoyl-CoA hydratase / 3-hydroxyacyl-CoA dehydrogenase / 3,2-trans-enoyl-CoA isomerase: ehhadh; enoyl-CoA hydratase / long-chain 3-hydroxyacyl-CoA dehydrogenase: hadhab.
3) 3-Hydroxypropionyl-CoA <=> 3-Hydroxypropanoate. 3-Hydroxypropanoate + CoA <=> 3-Hydroxypropionyl-CoA + H2O (R03158, EC 3.1.2.4). Catalysed by 3-hydroxyisobutyryl-CoA hydrolase: 104967351.
4) 3-Hydroxypropanoate <=> 3-Oxopropanoate. Reaction R01608. No gene is listed for this step.
5) 3-Oxopropanoate <=> Acetyl-CoA. 3-Oxopropanoate + CoA + NAD+ <=> Acetyl-CoA + CO2 + NADH + H+ (R00705, EC 1.2.1.18, 1.2.1.27). Catalysed by malonate-semialdehyde dehydrogenase (acetylating) / methylmalonate-semialdehyde dehydrogenase: 104960656, 104960918, 104960931. Alternatively: 3-Oxopropanoate + CoA + NADP+ <=> Acetyl-CoA + CO2 + NADPH + H+ (R00706, EC 1.2.1.18). Catalysed by malonate-semialdehyde dehydrogenase (acetylating) / methylmalonate-semialdehyde dehydrogenase: 104960656, 104960918, 104960931.

[C5 isoprenoid biosynthesis, mevalonate pathway (module M00095, partly present)]
1) Acetyl-CoA <=> Acetoacetyl-CoA. Reaction R00238 (acat2, acat1, acaa2, hadhb, acaa1), as in step 28 of module M00087.
2) Acetoacetyl-CoA + Acetyl-CoA <=> (S)-3-Hydroxy-3-methylglutaryl-CoA. (S)-3-Hydroxy-3-methylglutaryl-CoA + CoA <=> Acetyl-CoA + H2O + Acetoacetyl-CoA (R01978, EC 2.3.3.10). Catalysed by hydroxymethylglutaryl-CoA synthase: hmgcs1 (104959461).
3) (S)-3-Hydroxy-3-methylglutaryl-CoA <=> (R)-Mevalonate. (R)-Mevalonate + CoA + 2 NADP+ <=> (S)-3-Hydroxy-3-methylglutaryl-CoA + 2 NADPH + 2 H+ (R02082, EC 1.1.1.34). Catalysed by hydroxymethylglutaryl-CoA reductase (NADPH): 104951831, hmgcr (104964565).
4) (R)-Mevalonate <=> (R)-5-Phosphomevalonate. ATP + (R)-Mevalonate <=> ADP + (R)-5-Phosphomevalonate (R02245, EC 2.7.1.36). Catalysed by mevalonate kinase: mvk (104945025).
5) (R)-5-Phosphomevalonate <=> (R)-5-Diphosphomevalonate. Reaction R03245. No gene is listed for this step.
6) (R)-5-Diphosphomevalonate <=> Isopentenyl diphosphate. ATP + (R)-5-Diphosphomevalonate <=> ADP + Orthophosphate + Isopentenyl diphosphate + CO2 (R01121, EC 4.1.1.33). Catalysed by diphosphomevalonate decarboxylase: mvda (104964891).
7) Isopentenyl diphosphate <=> Dimethylallyl diphosphate (R01123, EC 5.3.3.2). Catalysed by isopentenyl-diphosphate Delta-isomerase: idi1 (104949244).

[Heme biosynthesis, bacteria, glutamyl-tRNA => coproporphyrin III => heme (module M00926, partly present)]
1) L-Glutamyl-tRNA(Glu) <=> (S)-4-Amino-5-oxopentanoate. Reaction R04109. No gene is listed for this step.
2) (S)-4-Amino-5-oxopentanoate <=> 5-Aminolevulinate. Reaction R02272. No gene is listed for this step.
3) 5-Aminolevulinate <=> Porphobilinogen. Reaction R00036 (alad), as in step 2 of module M00868.
4) Porphobilinogen <=> Hydroxymethylbilane. Reaction R00084 (hmbsb), as in step 3 of module M00868.
5) Hydroxymethylbilane <=> Uroporphyrinogen III. Reaction R03165 (uros), as in step 4 of module M00868.
6) Uroporphyrinogen III <=> Coproporphyrinogen III. Reaction R03197 (urod), as in step 5 of module M00868.
7) Coproporphyrinogen III <=> Coproporphyrin III. Coproporphyrinogen III + 3 Oxygen <=> Coproporphyrin III + 3 Hydrogen peroxide (R04178, EC 1.3.3.15). Catalysed by protoporphyrinogen/coproporphyrinogen III oxidase: ppox.
8) Coproporphyrin III <=> Fe-coproporphyrin III. Fe-coproporphyrin III + 2 H+ <=> Coproporphyrin III + Fe2+ (R11329, EC 4.99.1.9). Catalysed by protoporphyrin/coproporphyrin ferrochelatase: fech.
9) Fe-coproporphyrin III <=> Heme. Reaction R11522. No gene is listed for this step.

[Steroid hormone biosynthesis, cholesterol => pregnenolone => progesterone (module M00107, partly present)]
1) Cholesterol <=> 20alpha-Hydroxycholesterol. Cholesterol + Oxygen + 2 H+ + 2 Reduced adrenal ferredoxin <=> 20alpha-Hydroxycholesterol + H2O + 2 Oxidized adrenal ferredoxin (R01454, EC 1.14.15.6). Catalysed by cholesterol monooxygenase (side-chain-cleaving): cyp11a1.2 (104966693).
2) 20alpha-Hydroxycholesterol <=> 20alpha,22beta-Dihydroxycholesterol. 20alpha-Hydroxycholesterol + Oxygen + 2 Reduced adrenal ferredoxin + 2 H+ <=> 20alpha,22beta-Dihydroxycholesterol + H2O + 2 Oxidized adrenal ferredoxin (R04854, EC 1.14.15.6). Catalysed by cholesterol monooxygenase (side-chain-cleaving): cyp11a1.2.
3) From the substrate of step 1: Cholesterol <=> 22(R)-Hydroxycholesterol. Cholesterol + Oxygen + 2 Reduced adrenal ferredoxin + 2 H+ <=> 22(R)-Hydroxycholesterol + H2O + 2 Oxidized adrenal ferredoxin (R02723, EC 1.14.15.6). Catalysed by cholesterol monooxygenase (side-chain-cleaving): cyp11a1.2.
4) 22(R)-Hydroxycholesterol <=> 20alpha,22beta-Dihydroxycholesterol. 22(R)-Hydroxycholesterol + Oxygen + 2 Reduced adrenal ferredoxin + 2 H+ <=> 20alpha,22beta-Dihydroxycholesterol + H2O + 2 Oxidized adrenal ferredoxin (R04855, EC 1.14.15.6). Catalysed by cholesterol monooxygenase (side-chain-cleaving): cyp11a1.2.
5) 20alpha,22beta-Dihydroxycholesterol <=> Pregnenolone. 20alpha,22beta-Dihydroxycholesterol + Oxygen + 2 Reduced adrenal ferredoxin + 2 H+ <=> 4-Methylpentanal + Pregnenolone + 2 H2O + 2 Oxidized adrenal ferredoxin (R03933, EC 1.14.15.6). Catalysed by cholesterol monooxygenase (side-chain-cleaving): cyp11a1.2.
6) Pregnenolone <=> Progesterone. Reaction R02216. No gene is listed for this step.

[Tyrosine degradation, tyrosine => homogentisate (module M00044, partly present)]
1) L-Tyrosine <=> 3-(4-Hydroxyphenyl)pyruvate. L-Tyrosine + 2-Oxoglutarate <=> 3-(4-Hydroxyphenyl)pyruvate + L-Glutamate (R00734, EC 2.6.1.1, 2.6.1.5). Catalysed by tyrosine aminotransferase: 104943972, tat; aspartate aminotransferase, cytoplasmic: got1 (104955140), got1l1 (104963284); aspartate aminotransferase, mitochondrial: 104955437. Alternatively: L-Tyrosine + H2O + Oxygen <=> 3-(4-Hydroxyphenyl)pyruvate + Ammonia + Hydrogen peroxide (R00729, EC 1.4.3.2). Catalysed by L-amino-acid oxidase: 104942625.
2) 3-(4-Hydroxyphenyl)pyruvate <=> Homogentisate. 3-(4-Hydroxyphenyl)pyruvate + Oxygen <=> Homogentisate + CO2 (R02521, EC 1.13.11.27). Catalysed by 4-hydroxyphenylpyruvate dioxygenase: 104940904, hpda (104944016).
3) Homogentisate <=> 4-Maleylacetoacetate. Homogentisate + Oxygen <=> 4-Maleylacetoacetate (R02519, EC 1.13.11.5). Catalysed by homogentisate 1,2-dioxygenase: hgd (104948456).
4) 4-Maleylacetoacetate <=> 4-Fumarylacetoacetate (R03181, EC 5.2.1.2). Catalysed by maleylacetoacetate isomerase: gstz1 (104960914).
5) 4-Fumarylacetoacetate <=> Acetoacetate + Fumarate. Reaction R01364. No gene is listed for this step.

[Adenine ribonucleotide degradation, AMP => Urate (module M00958, partly present)]
1) AMP <=> IMP. AMP + H2O <=> IMP + Ammonia (R00181, EC 3.5.4.6). Catalysed by AMP deaminase: 104950936, ampd2b (104960100), ampd3a (104962968), 104964542, ampd1 (104966048).
2) IMP <=> Inosine. IMP + H2O <=> Inosine + Orthophosphate (R01126, EC 3.1.3.5). Catalysed by 5'-nucleotidase: 104946496, 104949719, 104957953, nt5c2l1 (104961026), nt5c1ab (104963681), nt5c2 (104967120), 104967381; 5'-nucleotidase: nt5e (104945544).
3) From the substrate of step 1: AMP <=> Adenosine. AMP + H2O <=> Adenosine + Orthophosphate (R00183, EC 3.1.3.5). Catalysed by 5'-nucleotidase: 104946496, 104949719, 104957953, nt5c2l1, nt5c1ab, nt5c2, 104967381; 5'-nucleotidase: nt5e.
4) Adenosine <=> Inosine. Adenosine + H2O <=> Inosine + Ammonia (R01560, EC 3.5.4.4). Catalysed by adenosine deaminase: 104949177; adenosine deaminase CECR1: 104941801, 104950117, 104950118.
5) Inosine <=> Hypoxanthine. Inosine + Orthophosphate <=> Hypoxanthine + alpha-D-Ribose 1-phosphate (R01863, EC 2.4.2.1). Catalysed by purine-nucleoside phosphorylase: pnp (104942482), 104951009, 104951235, 104959946.
6) Hypoxanthine <=> Xanthine. Reaction R01768 or R01769. No gene is listed for this step.
7) Xanthine <=> Urate. Reaction R02103 or R02107. No gene is listed for this step.

[C19-Steroid hormone biosynthesis (androgen backdoor pathway), pregnenolone => androsterone => dihydrotestosterone (module M00977, partly present)]
1) Pregnenolone <=> 17alpha-Hydroxypregnenolone. Pregnenolone + [Reduced NADPH---hemoprotein reductase] + Oxygen <=> 17alpha-Hydroxypregnenolone + [Oxidized NADPH---hemoprotein reductase] + H2O (R03783, EC 1.14.14.19). Catalysed by steroid 17alpha-monooxygenase / 17alpha-hydroxyprogesterone deacetylase: cyp17a1.
2) 17alpha-Hydroxypregnenolone <=> 17alpha-Hydroxyprogesterone. Reaction R03327. No gene is listed for this step.
3) 17alpha-Hydroxyprogesterone <=> 5alpha-Pregnan-17alpha-ol-3,20-dione. 5alpha-Pregnan-17alpha-ol-3,20-dione + NADP+ <=> 17alpha-Hydroxyprogesterone + NADPH + H+ (R13215, EC 1.3.1.22). Catalysed by 3-oxo-5-alpha-steroid 4-dehydrogenase 1: srd5a1 (104959824).
4) 5alpha-Pregnan-17alpha-ol-3,20-dione <=> 5alpha-Pregnane-3alpha,17alpha-diol-20-one. Reaction R13216 or R13217. No gene is listed for this step.
5) 5alpha-Pregnane-3alpha,17alpha-diol-20-one <=> Androsterone. 5alpha-Pregnane-3alpha,17alpha-diol-20-one + [Reduced NADPH---hemoprotein reductase] + Oxygen <=> Androsterone + Acetate + [Oxidized NADPH---hemoprotein reductase] + H2O (R13218, EC 1.14.14.32). Catalysed by steroid 17alpha-monooxygenase / 17alpha-hydroxyprogesterone deacetylase: cyp17a1.
6) Androsterone <=> Androstan-3alpha,17beta-diol. Androsterone + NADPH + H+ <=> Androstan-3alpha,17beta-diol + NADP+ (R13219, EC 1.1.1.64). Catalysed by testosterone 17beta-dehydrogenase (NADP+): hsd17b3 (104963114).
7) Androstan-3alpha,17beta-diol <=> Dihydrotestosterone. Androstan-3alpha,17beta-diol + NAD+ <=> Dihydrotestosterone + NADH + H+ (R04330, EC 1.1.1.-). Catalysed by 11-cis-retinol dehydrogenase / 3alpha-hydroxysteroid dehydrogenase: rdh5 (104964277).

[C19-Steroid hormone biosynthesis, pregnenolone => testosterone => dihydrotestosterone (module M00976, partly present)]
1) Pregnenolone <=> 17alpha-Hydroxypregnenolone. Reaction R03783 (cyp17a1), as in step 1 of module M00977.
